Glycine, serine and threonine metabolism in Saccharomyces cerevisiae S288C
Subsystem of Results_151015_negative_control_0.25_iMM904_NADcorrected_1127_FTHFLm (tlawrence3/Tasmanian-Devil), a genome-scale metabolic model of Saccharomyces cerevisiae S288C. It holds 6 reactions and 5 genes.
The model file names no subsystems; reactions are grouped by the subsystem or pathway that their identifiers have in BiGG, VMH, KEGG or MetaCyc, so a group may be only a fragment of its pathway.

1. Glycine hydroxymethyltransferase  reversible  mitochondrial (R_GHMT2rm), EC 2.1.2.1
   L_Serine + 5 6 7 8 Tetrahydrofolate ⇌ Glycine + H2O + 5 10 Methylenetetrahydrofolate  (mitochondrion)
   Genes: SHM1

2. Glycine cleavage complex  lipoamide   mitochondrial (R_GCC2am), EC 1.4.4.2
   Glycine + H + Lipoamide ⇌ S_aminomethyldihydrolipoamide + CO2  (mitochondrion)
   Genes: GCV1 and GCV2 and GCV3 and LPD1

3. Glycine cleavage system  lipoamide  irreversible  mitochondrial (R_GCC2bim), EC 2.1.2.10
   S_aminomethyldihydrolipoamide + 5 6 7 8 Tetrahydrofolate → Dihydrolipoamide + 5 10 Methylenetetrahydrofolate + Ammonium  (mitochondrion)
   Genes: GCV1 and GCV2 and GCV3 and LPD1

4. Glycine cleavage complex  lipoylprotein   mitochondrial (R_GCCam), EC 1.4.4.2
   Glycine + H + Lipoylprotein ⇌ S_Aminomethyldihydrolipoylprotein + CO2  (mitochondrion)
   Genes: GCV1 and GCV2 and GCV3 and LPD1

5. Glycine cleavage complex  lipoylprotein  irreversible  mitochondrial (R_GCCbim), EC 2.1.2.10
   S_Aminomethyldihydrolipoylprotein + 5 6 7 8 Tetrahydrofolate → Dihydrolipolprotein + 5 10 Methylenetetrahydrofolate + Ammonium  (mitochondrion)
   Genes: GCV1 and GCV2 and GCV3 and LPD1

6. Glycine cleavage complex  lipoylprotein   mitochondrial (R_GCCcm), EC 1.8.1.4
   Dihydrolipolprotein + Nicotinamide adenine dinucleotide ⇌ H + Lipoylprotein + Nicotinamide adenine dinucleotide reduced  (mitochondrion)
   Genes: GCV1 and GCV2 and GCV3 and LPD1